One subsystem of Path2Models BMID000000140572, a genome-scale metabolic model of Dehalogenimonas lykanthroporepellens (strain ATCC BAA-1523 / JCM 15061 / BL-DC-9): 8 reactions and 7 genes.
The model assigns no subsystems; reactions are grouped by the KEGG pathway of their KEGG reaction, so a group may be only a fragment of its pathway. Arrows are two-way because the pipeline did not curate directions.

- H(+) + Phylloquinone + S-adenosyl-L-homocysteine <=> S-adenosyl-L-methionine + demethylphylloquinone in the intracellular. R06859 (EC 2.1.1.163), encoded by Dehly_0113 or Dehly_0114 or Dehly_0135.
- 1,4-dihydroxy-2-naphthoate + Phytyl diphosphate <=> diphosphate(3-) + CO(2) + demethylphylloquinone in the intracellular. R06858 (EC 2.5.1.-), encoded by Dehly_0116.
- 1,4-dihydroxy-2-naphthoate + all-trans-Octaprenyl diphosphate <=> diphosphate(3-) + CO(2) + 2-Demethylmenaquinone in the intracellular. all-trans-polyprenyl diphosphate:1,4-dihydroxy-2-naphthoate polyprenyltransferase (EC 2.5.1.74), encoded by Dehly_0116.
- H(+) + S-adenosyl-L-homocysteine + Menaquinone <=> S-adenosyl-L-methionine + 2-Demethylmenaquinone in the intracellular. S-adenosyl-L-methione:demethylmenaquinone methyltransferase (EC 2.1.1.163), encoded by Dehly_0113 or Dehly_0114 or Dehly_0135.
- S-adenosyl-L-homocysteine + 2-Polyprenyl-3-methyl-6-methoxy-1,4-benzoquinone <=> S-adenosyl-L-methionine + 2-Polyprenyl-6-methoxy-1,4-benzoquinone in the intracellular. R08774 (EC 2.1.1.201), encoded by Dehly_0113 or Dehly_0114 or Dehly_0135.
- H(+) + S-adenosyl-L-homocysteine + 2-Octaprenyl-3-methyl-6-methoxy-1,4-benzoquinone <=> S-adenosyl-L-methionine + 6-methoxy-2-octaprenyl-1,4-benzoquinone in the intracellular. methyltransferase (EC 2.1.1.163, 2.1.1.201), encoded by Dehly_0113 or Dehly_0114 or Dehly_0135.
- 4-hydroxybenzoate + all-trans-Octaprenyl diphosphate <=> diphosphate(3-) + 4-hydroxy-3-octaprenylbenzoate in the intracellular. all-trans-octaprenyl-diphosphate:4-hydroxybenzoate 3-octaprenyltransferase (EC 2.5.1.-, 2.5.1.39), encoded by MetaCyc_GH8P_118_MONOMER.
- 2-oxoglutarate + L-tyrosine zwitterion <=> 3-(4-hydroxyphenyl)pyruvate + L-glutamate in the intracellular. L-tyrosine:2-oxoglutarate aminotransferase (EC 2.6.1.1, 2.6.1.5, 2.6.1.57, 2.6.1.9), encoded by Dehly_0655 or Dehly_0713.

Genes: Dehly_0113, Dehly_0114, Dehly_0135, Dehly_0116, Dehly_0655, Dehly_0713, MetaCyc_GH8P_118_MONOMER

Subsystem: Ubiquinone and other terpenoid-quinone biosynthesis